SRR9205791.asm1 (Gibbons-Lab/2021_microbiome_course_data): Pyrimidine metabolism
Organism: an organism or community that the file does not name
20 reactions and 7 genes.
The model file names no subsystems; reactions are grouped by the subsystem or pathway that their identifiers have in BiGG, VMH, KEGG or MetaCyc, so a group may be only a fragment of its pathway.

reaction | equation | compartment | EC | gene rule | PMID
DATCY: DATP:cytidine 5'-phosphotransferase | Cytidine + DATP → CMP + DADP + H+ | cytosol | 2.7.1.48 | k141_41_12 | -
DATUP: DATP:uridine 5'-phosphotransferase | DATP + Uridine → DADP + H+ + UMP | cytosol | 2.7.1.48 | k141_41_12 | -
DCMPDA: DCMP deaminase | DCMP + H2O + H+ → DUMP + Ammonium | cytosol | 3.5.4.12 | k141_25_38 or k141_27_14 | -
DGTCY: DGTP:cytidine 5'-phosphotransferase | Cytidine + DGTP → CMP + DGDP + H+ | cytosol | 2.7.1.48 | k141_41_12 | -
DGTUP: DGTP:uridine 5'-phosphotransferase | DGTP + Uridine → DGDP + H+ + UMP | cytosol | 2.7.1.48 | k141_41_12 | -
DHPD: Dihydropyrimidinase | 5,6-dihydrouracil + H2O → N-Carbamoyl-beta-alanine + H+ | cytosol | 3.5.2.2 | - | -
BUPN: Beta-ureidopropionase | N-Carbamoyl-beta-alanine + H2O + 2 H+ → Beta-Alanine + CO2 + Ammonium | cytosol | 3.5.1.6 | k141_117_179 | -
DTTGY: DTTP:cytidine 5'-phosphotransferase | Cytidine + DTTP → CMP + DTDP + H+ | cytosol | 2.7.1.48 | k141_41_12 | -
DTTUP: DTTP:uridine 5'-phosphotransferase | DTTP + Uridine → DTDP + H+ + UMP | cytosol | 2.7.1.48 | k141_41_12 | -
RNTR3_2 | CTP + Reduced FMN → DCTP + FMN C17H19N4O9P + H2O | cytosol | - | k141_35_71 | -
DCTCP: DCTP:cytidine 5'-phosphotransferase | Cytidine + DCTP → CMP + DCDP + H+ | cytosol | 2.7.1.48 | k141_41_12 | -
DCTUP: DCTP:uridine 5'-phosphotransferase | DCTP + Uridine → DCDP + H+ + UMP | cytosol | 2.7.1.48 | k141_41_12 | -
RNTR4_2 | Reduced FMN + UTP → DUTP + FMN C17H19N4O9P + H2O | cytosol | - | k141_35_71 | -
DUTCP: DUTP:cytidine 5'-phosphotransferase | Cytidine + DUTP ⇌ CMP + DUDP + H+ | cytosol | 2.7.1.48 | k141_41_12 | -
DUTUP: DUTP:uridine 5'-phosphotransferase | DUTP + Uridine → DUDP + H+ + UMP | cytosol | 2.7.1.48 | k141_41_12 | -
UTCY: UTP:cytidine 5'-phosphotransferase | Cytidine + UTP → CMP + H+ + UDP | cytosol | 2.7.1.48 | k141_41_12 | -
UTUP: UTP:uridine 5'-phosphotransferase | Uridine + UTP → H+ + UDP + UMP | cytosol | 2.7.1.48 | k141_41_12 | -
ITCY: ITP:cytidine 5'-phosphotransferase | Cytidine + ITP → CMP + H+ + IDP | cytosol | 2.7.1.48 | k141_41_12 or k141_56_91 | -
PYK5: Pyruvate kinase(5) | H+ + IDP + Phosphoenolpyruvate → ITP + Pyruvate | cytosol | 2.7.1.40 | k141_3_83 | -
URIK3: Uridine kinase (ITP:Uridine) | ITP + Uridine → H+ + IDP + UMP | cytosol | 2.7.1.48 | k141_41_12 or k141_56_91 | -

Genes: k141_117_179, k141_41_12, k141_25_38, k141_27_14, k141_56_91, k141_3_83, k141_35_71